Cofactor and Prosthetic Group Biosynthesis in an organism or community that the file does not name
Subsystem of SRR9274705.asm1 (Gibbons-Lab/2021_microbiome_course_data), a genome-scale metabolic model of an organism or community that the file does not name. It holds 127 reactions and 104 genes.
The model file names no subsystems; reactions are grouped by the subsystem or pathway that their identifiers have in BiGG, VMH, KEGG or MetaCyc, so a group may be only a fragment of its pathway.

1. 4-amino-4-deoxychorismate synthase, EC 2.6.1.85
   Chorismate + L-Glutamine → 4-amino-4-deoxychorismate + L-Glutamate  (cytosol)
   Genes: k141_16_64 or k141_16_65 or k141_97_58 or (k141_16_64 and k141_16_65)

2. 4-aminobenzoate synthase, EC 4.1.3.38
   4-amino-4-deoxychorismate → 4-Aminobenzoate + H+ + Pyruvate  (cytosol)
   Genes: k141_97_58

3. Dihydropteroate synthase, EC 2.5.1.15
   4-Aminobenzoate + 6-hydroxymethyl-dihydropterin pyrophosphate → Dihydropteroate + Diphosphate  (cytosol)
   Genes: k141_80_17

4. Dihydrofolate synthase, EC 6.3.2.12, 6.3.2.17
   ATP + Dihydropteroate + L-Glutamate → ADP + 7,8-Dihydrofolate + H+ + Phosphate  (cytosol)
   Genes: k141_64_12

5. Dihydrofolate reductase, EC 1.5.1.3
   7,8-Dihydrofolate + H+ + NADPH ⇌ NADP+ + 5,6,7,8-Tetrahydrofolate  (cytosol)
   Genes: k141_133_91 or k141_133_92 or k141_37_33

6. 1-deoxy-D-xylulose 5-phosphate synthase, EC 2.2.1.7
   Glyceraldehyde 3-phosphate + H+ + Pyruvate → CO2 + 1-deoxy-D-xylulose 5-phosphate  (cytosol)
   Genes: k141_113_26 or k141_97_143

7. 1-deoxy-D-xylulose reductoisomerase, EC 1.1.1.267
   1-deoxy-D-xylulose 5-phosphate + H+ + NADPH → 2-C-methyl-D-erythritol 4-phosphate + NADP+  (cytosol)
   Genes: k141_107_243

8. 2-C-methyl-D-erythritol 4-phosphate cytidylyltransferase, EC 2.7.7.60
   2-C-methyl-D-erythritol 4-phosphate + CTP + H+ → 4-(cytidine 5'-diphospho)-2-C-methyl-D-erythritol + Diphosphate  (cytosol)
   Genes: k141_44_13 or k141_83_8

9. 4-(cytidine 5'-diphospho)-2-C-methyl-D-erythritol kinase, EC 2.7.1.148
   4-(cytidine 5'-diphospho)-2-C-methyl-D-erythritol + ATP → 2-phospho-4-(cytidine 5'-diphospho)-2-C-methyl-D-erythritol + ADP + H+  (cytosol)
   Genes: k141_159_49

10. 2-C-methyl-D-erythritol 2,4-cyclodiphosphate synthase, EC 4.6.1.12
   2-phospho-4-(cytidine 5'-diphospho)-2-C-methyl-D-erythritol → 2-C-methyl-D-erythritol 2,4-cyclodiphosphate + CMP  (cytosol)
   Genes: k141_44_13

11. 2C-methyl-D-erythritol 2,4 cyclodiphosphate dehydratase
   2-C-methyl-D-erythritol 2,4-cyclodiphosphate + NADH → 1-hydroxy-2-methyl-2-(E)-butenyl 4-diphosphate + H2O + NAD+  (cytosol)
   Genes: k141_161_23

12. 1-hydroxy-2-methyl-2-(E)-butenyl 4-diphosphate reductase (dmpp), EC 1.17.1.2
   1-hydroxy-2-methyl-2-(E)-butenyl 4-diphosphate + H+ + NADH → Dimethylallyl diphosphate + H2O + NAD+  (cytosol)
   Genes: k141_107_197 or k141_133_78

13. Dimethylallyltranstransferase, EC 2.5.1.1
   Dimethylallyl diphosphate + Isopentenyl diphosphate → Geranyl diphosphate + Diphosphate  (cytosol)
   Genes: k141_133_81 or k141_34_50

14. Geranyltranstransferase, EC 2.5.1.10
   Geranyl diphosphate + Isopentenyl diphosphate → Farnesyl diphosphate + Diphosphate  (cytosol)
   Genes: k141_133_81 or k141_153_19 or k141_34_50

15. Octaprenyl pyrophosphate synthase, EC 2.5.1.90
   Farnesyl diphosphate + 5 Isopentenyl diphosphate → All-trans-Octaprenyl diphosphate + 5 Diphosphate  (cytosol)
   Genes: k141_34_50

16. 1,4-dihydroxy-2-naphthoate octaprenyltransferase, EC 2.5.1.74
   1,4-Dihydroxy-2-naphthoate + H+ + All-trans-Octaprenyl diphosphate → 2-Demethylmenaquinol 8 + CO2 + Diphosphate  (cytosol)
   Genes: k141_133_116 or k141_97_206

17. S-adenosylmethione:2-demthylmenaquinole methyltransferase (menaquinone 8), EC 2.1.1.163
   2-Demethylmenaquinol 8 + S-Adenosyl-L-methionine → S-Adenosyl-L-homocysteine + H+ + Menaquinol 8  (cytosol)
   Genes: k141_97_245

18. Hydroxybenzoate octaprenyltransferase, EC 2.5.1.39
   4-Hydroxybenzoate + All-trans-Octaprenyl diphosphate → 3-Octaprenyl-4-hydroxybenzoate + Diphosphate  (cytosol)

19. Octaprenyl-hydroxybenzoate decarboxylase, EC 4.1.1.98
   3-Octaprenyl-4-hydroxybenzoate + H+ → 2-Octaprenylphenol + CO2  (cytosol)

20. 2-Octaprenylphenol hydroxylase (NADPH)
   2-Octaprenylphenol + H+ + NADPH + O2 → 2-Octaprenyl-6-hydroxyphenol + H2O + NADP+  (cytosol)
   Genes: k141_81_2

21. Undecaprenyl diphosphate synthase, EC 2.5.1.31
   Farnesyl diphosphate + 8 Isopentenyl diphosphate + H+ → 8 Diphosphate + Undecaprenyl diphosphate  (cytosol)
   Genes: k141_153_19 or (k141_153_19 and k141_34_50)

22. 1-hydroxy-2-methyl-2-(E)-butenyl 4-diphosphate reductase (ipdp), EC 1.17.1.2
   1-hydroxy-2-methyl-2-(E)-butenyl 4-diphosphate + H+ + NADH → H2O + Isopentenyl diphosphate + NAD+  (cytosol)
   Genes: k141_107_197

23. Pyridoxine 5'-phosphate synthase
   1-deoxy-D-xylulose 5-phosphate + NAD+ + O-Phospho-4-hydroxy-L-threonine → CO2 + 2 H2O + H+ + NADH + Pyridoxine 5'-phosphate + Phosphate  (cytosol)
   Genes: k141_107_164 or (k141_107_164 and k141_83_3)

24. Pyridoxine 5'-phosphate oxidase, EC 1.4.3.5
   O2 + Pyridoxine 5'-phosphate → Hydrogen peroxide + Pyridoxal 5'-phosphate  (cytosol)
   Genes: k141_121_74

25. D-alanine transaminase
   D-Alanine + Pyridoxal 5'-phosphate → Pyridoxamine 5'-phosphate + Pyruvate  (cytosol)
   Genes: k141_68_18

26. Hypothetical enyme, EC 3.1.3.74
   H2O + Pyridoxamine 5'-phosphate → Phosphate + Pyridoxamine  (cytosol)

27. Pyridoxamine kinase, EC 2.7.1.35
   ATP + Pyridoxamine → ADP + H+ + Pyridoxamine 5'-phosphate  (cytosol)
   Genes: k141_123_28

28. Pyridoxamine 5'-phosphate oxidase, EC 1.4.3.5
   H2O + O2 + Pyridoxamine 5'-phosphate → Hydrogen peroxide + Ammonium + Pyridoxal 5'-phosphate  (cytosol)
   Genes: k141_121_74

29. Alanine transaminase
   L-Alanine + Pyridoxal 5'-phosphate → Pyridoxamine 5'-phosphate + Pyruvate  (cytosol)
   Genes: k141_68_18

30. Pyridoxal 5-phosphate phosphatase, EC 3.1.3.74
   H2O + Pyridoxal 5'-phosphate → Phosphate + Pyridoxal  (cytosol)
   Genes: k141_97_205

31. Pyridoxal 5-phosphate synthase, EC 4.3.3.6
   Glyceraldehyde 3-phosphate + L-Glutamine + D-Ribulose 5-phosphate ⇌ L-Glutamate + 3 H2O + H+ + Phosphate + Pyridoxal 5'-phosphate  (cytosol)

32. Glutamyl-tRNA synthetase, EC 6.1.1.17, 6.1.1.24
   ATP + L-Glutamate + TRNA (Glu) → AMP + L-Glutamyl-tRNA(Glu) + Diphosphate  (cytosol)
   Genes: k141_140_7 or k141_39_11

33. Glutamyl-tRNA reductase, EC 1.2.1.70
   L-Glutamyl-tRNA(Glu) + H+ + NADPH → L-Glutamate 1-semialdehyde + NADP+ + TRNA (Glu)  (cytosol)

34. Glutamate-1-semialdehyde aminotransferase, EC 5.4.3.8
   L-Glutamate 1-semialdehyde ⇌ 5-Amino-4-oxopentanoate  (cytosol)

35. Porphobilinogen synthase, EC 4.2.1.24
   2 5-Amino-4-oxopentanoate → 2 H2O + H+ + Porphobilinogen  (cytosol)

36. O-Phospho-4-hydroxy-L-threonine:2-oxoglutarate aminotransferase, EC 2.6.1.52
   L-Glutamate + 2-Oxo-3-hydroxy-4-phosphobutanoate ⇌ 2-Oxoglutarate + O-Phospho-4-hydroxy-L-threonine  (cytosol)
   Genes: k141_146_7

37. 4-Hydroxy-L-threonine synthase, EC 4.2.3.1
   H2O + O-Phospho-4-hydroxy-L-threonine → 4-Hydroxy-L-threonine + Phosphate  (cytosol)
   Genes: k141_119_20

38. 4-Hydroxy-L-threonine kinase, EC 2.7.1
   4-Hydroxy-L-threonine + ATP → ADP + H+ + O-Phospho-4-hydroxy-L-threonine  (cytosol)

39. Pyridoxine 5-phosphate phosphatase, EC 3.1.3.74
   H2O + Pyridoxine 5'-phosphate → Phosphate + Pyridoxine  (cytosol)
   Genes: k141_97_205

40. Pyridoxine kinase, EC 2.7.1.35
   ATP + Pyridoxine → ADP + H+ + Pyridoxine 5'-phosphate  (cytosol)
   Genes: k141_123_28

41. Thiazole phosphate synthesis
   ATP + L-Cysteine + 1-deoxy-D-xylulose 5-phosphate + L-Tyrosine → 4-Hydroxy-benzyl alcohol + 4-Methyl-5-(2-phosphoethyl)-thiazole + L-Alanine + AMP + CO2 + H2O + H+ + Diphosphate  (cytosol)
   Genes: k141_142_45 or k141_168_106 or k141_75_62 or k141_75_65 or (k141_168_106 and k141_75_65) or (k141_75_62 and k141_75_64 and k141_75_65) or (k141_75_60 and k141_75_62 and k141_75_64 and k141_75_65)

42. Thiamine-phosphate diphosphorylase, EC 2.5.1.3
   2-Methyl-4-amino-5-hydroxymethylpyrimidine diphosphate + 4-Methyl-5-(2-phosphoethyl)-thiazole + H+ → Diphosphate + Thiamin monophosphate  (cytosol)
   Genes: k141_75_61 or k141_75_67

43. Thiamine-phosphate kinase, EC 2.7.4.16
   ATP + Thiamin monophosphate → ADP + Thiamine diphosphate  (cytosol)
   Genes: k141_108_4

44. Thiamin pyrophosphatase, EC 3.6.1.-, 3.6.1.15
   H2O + Thiamine diphosphate → H+ + Phosphate + Thiamin monophosphate  (cytosol)
   Genes: k141_32_9

45. 8-amino-7-oxononanoate synthase, EC 2.3.1.47
   L-Alanine + H+ + Pimeloyl-CoA ⇌ 8-Amino-7-oxononanoate + CO2 + CoA  (cytosol)
   Genes: k141_140_100 or k141_170_36

46. Adenosylmethionine-8-amino-7-oxononanoate transaminase, EC 2.6.1.62
   8-Amino-7-oxononanoate + S-Adenosyl-L-methionine ⇌ S-Adenosyl-4-methylthio-2-oxobutanoate + 7,8-Diaminononanoate  (cytosol)
   Genes: k141_140_101

47. Dethiobiotin synthase, EC 6.3.3.3
   ATP + CO2 + 7,8-Diaminononanoate → ADP + Dethiobiotin + 3 H+ + Phosphate  (cytosol)
   Genes: k141_140_97

48. Biotin synthase (ala-L producing)
   L-Cysteine + Dethiobiotin ⇌ L-Alanine + Biotin + 2 H+  (cytosol)
   Genes: k141_140_101

49. Biotin synthase, EC 2.8.1.6
   Dethiobiotin + 2 Sulfur ⇌ Biotin + Hydrogen sulfide  (cytosol)
   Genes: k141_140_101 or k141_142_44

50. Biotin synthase, EC 2.8.1.6
   S-Adenosyl-L-methionine + Dethiobiotin + Sulfur → Biotin + 5'-Deoxyadenosine + H+ + L-Methionine  (cytosol)
   Genes: k141_140_101

51. 5'-deoxyadenosine nuclosidase
   5'-Deoxyadenosine + H2O → 5'-deoxyribose + Adenine  (cytosol)

52. DTBTST
   2 S-Adenosyl-L-methionine + Dethiobiotin + Sulfur → Biotin + 2 5'-Deoxyadenosine + 2 L-Methionine  (cytosol)
   Genes: k141_140_101

53. Adenosyl cobinamide kinase, EC 2.7.1.156
   Adenosyl cobinamide + ATP → Adenosyl cobinamide phosphate + ADP + H+  (cytosol)
   Genes: k141_122_30

54. S-adenosylmethione:2-demethylmenaquinone methyltransferase
   2-Demethylmenaquinone 8 + S-Adenosyl-L-methionine → S-Adenosyl-L-homocysteine + H+ + Menaquinone 8  (cytosol)
   Genes: k141_97_245

55. L-aspartate oxidase
   L-Aspartate + Menaquinone 8 → H+ + Iminoaspartate + Menaquinol 8  (cytosol)
   Genes: k141_51_42

56. Quinolinate synthase, EC 2.5.1.72
   Dihydroxyacetone phosphate + Iminoaspartate → 2 H2O + Phosphate + Quinolinate  (cytosol)
   Genes: k141_32_8

57. Nicotinate-nucleotide diphosphorylase (carboxylating), EC 2.4.2.19
   2 H+ + 5-Phospho-alpha-D-ribose 1-diphosphate + Quinolinate → CO2 + Nicotinate D-ribonucleotide + Diphosphate  (cytosol)
   Genes: k141_140_49

58. 4-amino-2-methyl-5-phosphomethylpyrimidine synthetase
   5-amino-1-(5-phospho-D-ribosyl)imidazole + H2O + NAD+ → 4-Amino-2-methyl-5-phosphomethylpyrimidine + 2 Formate + 3 H+ + NADH  (cytosol)
   Genes: k141_75_63

59. Phosphomethylpyrimidine kinase, EC 2.7.4.7
   4-Amino-2-methyl-5-phosphomethylpyrimidine + ATP → 2-Methyl-4-amino-5-hydroxymethylpyrimidine diphosphate + ADP  (cytosol)
   Genes: k141_123_28 or k141_75_67

60. Aspartate 1-decarboxylase, EC 4.1.1.11, 4.1.1.15
   L-Aspartate + H+ → Beta-Alanine + CO2  (cytosol)
   Genes: k141_103_44 or k141_140_60

61. Pantothenate synthase, EC 6.3.2.1
   Beta-Alanine + ATP + (R)-Pantoate → AMP + H+ + (R)-Pantothenate + Diphosphate  (cytosol)
   Genes: k141_103_43

62. L-aspartate oxidase
   L-Aspartate + Ubiquinone-8 → H+ + Iminoaspartate + Ubiquinol-8  (cytosol)
   Genes: k141_51_42

63. L-aspartate oxidase, EC 1.5.99
   L-Aspartate + Fumarate → H+ + Iminoaspartate + Succinate  (cytosol)
   Genes: k141_51_42

64. L-aspartate oxidase, EC 1.4.3.16
   L-Aspartate + O2 → Hydrogen peroxide + H+ + Iminoaspartate  (cytosol)
   Genes: k141_51_42

65. 6-carboxyhexanoate-CoA ligase, EC 6.2.1.14
   ATP + CoA + Pimelate → AMP + Pimeloyl-CoA + Diphosphate  (cytosol)

66. 3,4-Dihydroxy-2-butanone-4-phosphate synthase, EC 4.1.99.12
   D-Ribulose 5-phosphate → 3,4-dihydroxy-2-butanone 4-phosphate + Formate  (cytosol)
   Genes: k141_136_15

67. Riboflavin synthase, EC 2.5.1.78, 2.5.1.9
   4-(1-D-Ribitylamino)-5-aminouracil + 3,4-dihydroxy-2-butanone 4-phosphate → 6,7-Dimethyl-8-(1-D-ribityl)lumazine + 2 H2O + Phosphate  (cytosol)
   Genes: k141_103_19 or k141_140_13 or (k141_103_19 and k141_140_13)

68. Riboflavin synthase, EC 2.5.1.9
   2 6,7-Dimethyl-8-(1-D-ribityl)lumazine → 4-(1-D-Ribitylamino)-5-aminouracil + Riboflavin C17H20N4O6  (cytosol)
   Genes: k141_103_19 or k141_140_13 or (k141_103_19 and k141_140_13)

69. Riboflavin kinase, EC 2.7.1.26
   ATP + Riboflavin C17H20N4O6 → ADP + FMN C17H19N4O9P + H+  (cytosol)
   Genes: k141_161_10

70. FMN adenylyltransferase, EC 2.7.7.2
   ATP + FMN C17H19N4O9P + H+ → FAD + Diphosphate  (cytosol)
   Genes: k141_161_10

71. FMN reductase, EC 1.5.1.-, 1.5.1.38, 1.5.1.39
   FMN C17H19N4O9P + H+ + NADPH → Reduced FMN + NADP+  (cytosol)
   Genes: k141_140_76

72. 2,3-dihydroxybenzoylserine hydrolase
   2,3-dihydroxybenzoylserine + H2O → 2,3-Dihydroxybenzoate + L-Serine  (cytosol)

73. 2,3-dihydro-2,3-dihydroxybenzoate dehydrogenase, EC 1.3.1.28
   2,3-Dihydro-2,3-dihydroxybenzoate + NAD+ ⇌ 2,3-Dihydroxybenzoate + H+ + NADH  (cytosol)
   Genes: k141_37_33

74. 1-Deoxy-D-xylulose kinase, EC 2.7.1
   ATP + 1-deoxy-D-xylulose → ADP + 1-deoxy-D-xylulose 5-phosphate + H+  (cytosol)
   Genes: k141_75_56

75. Erythrose 4-phosphate dehydrogenase, EC 1.2.1.72
   D-Erythrose 4-phosphate + H2O + NAD+ ⇌ 4-Phospho-D-erythronate + 2 H+ + NADH  (cytosol)
   Genes: k141_103_29

76. Erythronate 4-phosphate (4per) dehydrogenase, EC 1.1.1.290
   4-Phospho-D-erythronate + NAD+ ⇌ H+ + NADH + 2-Oxo-3-hydroxy-4-phosphobutanoate  (cytosol)
   Genes: k141_165_19 or k141_168_43

77. GDP diphosphokinase, EC 2.7.6.5
   ATP + GDP → AMP + H+ + Guanosine 3',5'-bis(diphosphate)  (cytosol)
   Genes: k141_159_45 or k141_97_97

78. Guanosine-3',5'-bis(diphosphate) 3'-diphosphatase, EC 3.1.7.2
   H2O + Guanosine 3',5'-bis(diphosphate) → GDP + Diphosphate  (cytosol)
   Genes: k141_107_191 or k141_97_97

79. Glutathione oxidoreductase, EC 1.8.1.7
   Oxidized glutathione + H+ + NADPH ⇌ 2 Reduced glutathione + NADP+  (cytosol)
   Genes: k141_140_23 or k141_53_48

80. Glutathione hydralase (periplasmic), EC 3.4.19.13
   Reduced glutathione + H2O → Cys Gly + L-Glutamate  (periplasm)

81. GTP cyclohydrolase I, EC 3.5.4.16
   GTP + H2O → 2-Amino-4-hydroxy-6-(erythro-1,2,3-trihydroxypropyl)dihydropteridine triphosphate + Formate + H+  (cytosol)
   Genes: k141_83_15

82. Dihydroneopterin triphosphate pyrophosphatase, EC 3.6.1.67
   2-Amino-4-hydroxy-6-(erythro-1,2,3-trihydroxypropyl)dihydropteridine triphosphate + H2O → Dihydroneopterin monophosphate + H+ + Diphosphate  (cytosol)
   Genes: k141_169_5 or k141_21_13 or k141_97_28

83. Dihydroneopterin monophosphate dephosphorylase, EC 3.6.1.-
   Dihydroneopterin monophosphate + H2O → Dihydroneopterin + Phosphate  (cytosol)
   Genes: k141_169_5 or k141_21_13 or k141_83_34 or k141_97_28

84. Dihydroneopterin aldolase reversible, EC 4.1.2.25
   Dihydroneopterin ⇌ 6-hydroxymethyl dihydropterin + Glycolaldehyde  (cytosol)
   Genes: k141_123_6

85. 6-hydroxymethyl-dihydropterin pyrophosphokinase, EC 2.7.6.3
   6-hydroxymethyl dihydropterin + ATP → 6-hydroxymethyl-dihydropterin pyrophosphate + AMP + H+  (cytosol)
   Genes: k141_51_13

86. GTP cyclohydrolase II (25drapp), EC 3.5.4.25
   GTP + 3 H2O → 2,5-Diamino-6-(ribosylamino)-4-(3H)-pyrimidinone 5'-phosphate + Formate + 2 H+ + Diphosphate  (cytosol)
   Genes: k141_136_15

87. Diaminohydroxyphosphoribosylaminopryrimidine deaminase (25drapp), EC 3.5.4.26
   2,5-Diamino-6-(ribosylamino)-4-(3H)-pyrimidinone 5'-phosphate + H2O + H+ → 5-Amino-6-(5'-phosphoribosylamino)uracil + Ammonium  (cytosol)
   Genes: k141_153_21

88. 5-amino-6-(5-phosphoribosylamino)uracil reductase, EC 1.1.1.193
   5-Amino-6-(5'-phosphoribosylamino)uracil + H+ + NADPH → 5-Amino-6-(5'-phosphoribitylamino)uracil + NADP+  (cytosol)
   Genes: k141_153_21

89. Pyrimidine phosphatase, EC 3.1.3.-, 3.1.3.104
   5-Amino-6-(5'-phosphoribitylamino)uracil + H2O → 4-(1-D-Ribitylamino)-5-aminouracil + Phosphate  (cytosol)
   Genes: k141_165_59 or (k141_103_19 and k141_140_13)

90. GTP diphosphokinase, EC 2.7.6.5
   ATP + GTP → AMP + Guanosine 3'-diphosphate 5'-triphosphate + H+  (cytosol)
   Genes: k141_159_45 or k141_97_97

91. Guanosine 3'-diphosphate 5'-triphosphate 3'-diphosphatase, EC 3.1.7.2
   Guanosine 3'-diphosphate 5'-triphosphate + H2O → GTP + Diphosphate  (cytosol)
   Genes: k141_107_191 or k141_97_97

92. Hydroxyethylthiazole kinase, EC 2.7.1.50
   4-Methyl-5-(2-hydroxyethyl)-thiazole + ATP → 4-Methyl-5-(2-phosphoethyl)-thiazole + ADP + H+  (cytosol)
   Genes: k141_142_45 or k141_75_61 or k141_83_7

93. Hydroxymethylpyrimidine kinase (ATP), EC 2.7.1.49
   4-Amino-5-hydroxymethyl-2-methylpyrimidine + ATP → 4-Amino-2-methyl-5-phosphomethylpyrimidine + ADP + H+  (cytosol)
   Genes: k141_75_67

94. Isochorismate synthase, EC 5.4.4.2
   Chorismate ⇌ Isochorismate  (cytosol)

95. Isochorismatase, EC 3.3.2.1
   H2O + Isochorismate → 2,3-Dihydro-2,3-dihydroxybenzoate + Pyruvate  (cytosol)

96. L threonine kinase, EC 2.7.1.177
   ATP + L-Threonine → ADP + H+ + L-Threonine O-3-phosphate  (cytosol)
   Genes: k141_49_11 or k141_49_14

97. L threonine phosphate decarboxylase, EC 4.1.1.81
   H+ + L-Threonine O-3-phosphate → D-1-Aminopropan-2-ol O-phosphate + CO2  (cytosol)
   Genes: k141_122_37 or k141_168_47

98. 3-methyl-2-oxobutanoate hydroxymethyltransferase, EC 2.1.2.11
   3-Methyl-2-oxobutanoate + H2O + 5,10-Methylenetetrahydrofolate → 2-Dehydropantoate + 5,6,7,8-Tetrahydrofolate  (cytosol)
   Genes: k141_159_42

99. 2-dehydropantoate 2-reductase, EC 1.1.1.169
   2-Dehydropantoate + H+ + NADPH → NADP+ + (R)-Pantoate  (cytosol)
   Genes: k141_133_69

100. NAD diphosphatase, EC 3.6.1.22, 3.6.1.9
   H2O + NAD+ → AMP + 2 H+ + NMN  (cytosol)
   Genes: k141_140_66 or k141_169_5 or k141_170_63

101. Nicotinamide-nucleotide adenylyltransferase, EC 2.7.7.1, 2.7.7.18
   ATP + H+ + NMN → NAD+ + Diphosphate  (cytosol)
   Genes: k141_107_234 or k141_169_5

102. Nicotinamide-nucleotide amidase, EC 3.5.1.42
   H2O + NMN → Ammonium + Nicotinate D-ribonucleotide  (cytosol)
   Genes: k141_159_53

103. NAD kinase, EC 2.7.1.23
   ATP + NAD+ → ADP + H+ + NADP+  (cytosol)
   Genes: k141_83_2

104. NAD nucleosidase, EC 3.2.2.5, 3.2.2.6, 3.5.1.-
   H2O + NAD+ → ADPribose + H+ + Nicotinamide  (cytosol)

105. NAD synthase (nh3), EC 6.3.1.5, 6.3.5.1
   ATP + Deamino-NAD+ + Ammonium → AMP + H+ + NAD+ + Diphosphate  (cytosol)
   Genes: k141_85_36

106. Nicotinic acid mononucleotide pyrophosphorylase, EC 6.3.4.21
   ATP + H2O + Nicotinate + 5-Phospho-alpha-D-ribose 1-diphosphate → ADP + Nicotinate D-ribonucleotide + Phosphate + Diphosphate  (cytosol)
   Genes: k141_122_44

107. Phosphopantothenate-cysteine ligase, EC 6.3.2.5
   D-4'-Phosphopantothenate + CTP + L-Cysteine → N-((R)-4-Phosphopantothenoyl)-L-cysteine + CMP + H+ + Diphosphate  (cytosol)
   Genes: k141_64_17

108. Phosphopantothenoylcysteine decarboxylase, EC 4.1.1.36
   N-((R)-4-Phosphopantothenoyl)-L-cysteine + H+ → CO2 + Pantetheine 4'-phosphate  (cytosol)
   Genes: k141_64_17

109. Pantetheine-phosphate adenylyltransferase, EC 2.7.7.3
   ATP + H+ + Pantetheine 4'-phosphate → Dephospho-CoA + Diphosphate  (cytosol)
   Genes: k141_160_38

110. Dephospho-CoA kinase, EC 2.7.1.24
   ATP + Dephospho-CoA → ADP + CoA + H+  (cytosol)
   Genes: k141_107_65

111. Ribosylnicotinamide kinase, EC 2.7.1.22
   ATP + N Ribosylnicotinamide → ADP + H+ + NMN  (cytosol)

112. O-succinylbenzoate-CoA synthase, EC 4.2.1.113
   2-Succinyl-6-hydroxy-2,4-cyclohexadiene-1-carboxylate → H2O + O-Succinylbenzoate  (cytosol)

113. O-succinylbenzoate-CoA ligase, EC 6.2.1.26
   ATP + CoA + O-Succinylbenzoate → AMP + Diphosphate + O-Succinylbenzoyl-CoA  (cytosol)
   Genes: k141_171_33

114. 1,4-dihydroxy-2-napthoyl-CoA synthase
   H+ + O-Succinylbenzoyl-CoA → 1,4-dihydroxy-2-napthoyl-CoA + H2O  (cytosol)

115. 1,4-dihydroxy-2-napthoyl-CoA thioesterase
   1,4-dihydroxy-2-napthoyl-CoA + H2O → CoA + 1,4-Dihydroxy-2-naphthoate + H+  (cytosol)
   Genes: k141_107_45

116. Tyrosine lyase, EC 4.1.99.19
   S-Adenosyl-L-methionine + NADPH + L-Tyrosine → P-Cresol + 5'-Deoxyadenosine + Dehydroglycine + H+ + L-Methionine + NADP+  (cytosol)
   Genes: k141_75_62

117. Uroporphyrinogen-III synthase, EC 4.2.1.75
   Hydroxymethylbilane → H2O + Uroporphyrinogen III  (cytosol)

118. Uroporphyrinogen methyltransferase, EC 2.1.1.107
   2 S-Adenosyl-L-methionine + Uroporphyrinogen III → 2 S-Adenosyl-L-homocysteine + Dihydrosirohydrochlorin + H+  (cytosol)
   Genes: k141_53_40 or k141_53_51

119. Sirohydrochlorin dehydrogenase (NAD), EC 1.3.1.76
   Dihydrosirohydrochlorin + NAD+ → H+ + NADH + Sirohydrochlorin  (cytosol)
   Genes: k141_53_40 or k141_53_51

120. Sirohydrochlorin ferrochelatase, EC 4.99.1.4
   Fe2+ + Sirohydrochlorin → 3 H+ + Siroheme  (cytosol)
   Genes: k141_53_40 or k141_53_51

121. Uroporphyrinogen decarboxylase (uroporphyrinogen III), EC 4.1.1.37
   4 H+ + Uroporphyrinogen III → 4 CO2 + Coproporphyrinogen III  (cytosol)

122. Coproporphyrinogen oxidase (O2 required), EC 1.3.3.3
   Coproporphyrinogen III + 2 H+ + O2 → 2 CO2 + 2 H2O + Protoporphyrinogen IX  (cytosol)
   Genes: k141_155_12

123. Protoporphyrinogen oxidase (aerobic), EC 1.3.3.4
   1.5 O2 + Protoporphyrinogen IX → 3 H2O + Protoporphyrin  (cytosol)
   Genes: k141_153_22

124. Ferrochelatase, EC 4.99.1.1
   Fe2+ + Protoporphyrin → 2 H+ + Protoheme  (cytosol)

125. Oxygen Independent coproporphyrinogen-III oxidase, EC 1.3.98.3, 1.3.99.22
   2 S-Adenosyl-L-methionine + Coproporphyrinogen III → 2 CO2 + 2 5'-Deoxyadenosine + 2 L-Methionine + Protoporphyrinogen IX  (cytosol)
   Genes: k141_155_12

126. Iron-sulfur cluster damage (peroxide, spontaneous)
   2 [4Fe-4S] iron-sulfur cluster + Hydrogen peroxide + 2 H+ → 2 [3Fe-4S] damaged iron-sulfur cluster + 2 Iron (Fe3+) + 2 H2O  (cytosol)
   Genes: none (spontaneous)

127. Iron-sulfur cluster repair
   [3Fe-4S] damaged iron-sulfur cluster + Fe2+ → [4Fe-4S] iron-sulfur cluster  (cytosol)
   Genes: k141_106_34